SRR22360817_bin.27 (ParkinsonLab/Chicken_microbiome): L-tyrosine degradation V (Stickland reaction)
Organism: an organism or community that the file does not name
9 reactions and 2 genes.

- 2-Oxoglutarate + L-Tryptophan <-> L-Glutamate + Indolepyruvate in the cytosol. L-Tryptophan:2-oxoglutarate aminotransferase (EC 2.6.1.1, 2.6.1.57, 2.6.1.27), encoded by k141_52653_1279_155. KEGG R00684; MetaNetX MNXR104947.
- 2-Oxoglutarate + 5-Hydroxy-L-tryptophan <-> L-Glutamate + 5-Hydroxyindolepyruvate in the cytosol. 5-Hydroxy-L-tryptophan:2-oxoglutarate aminotransferase (EC 2.6.1.1, 2.6.1.57, 2.6.1.27), encoded by k141_52653_1279_155. MetaNetX MNXR107675.
- NAD + Indolelactate <-> H+ + Indolepyruvate + NADH in the cytosol. Indolelactate:NAD+ oxidoreductase (EC 1.1.1.110, 1.1.1.222), encoded by k141_80437_3801_4763. KEGG R01971; MetaNetX MNXR107253.
- NAD + PLCT <-> H+ + Phenylpyruvate + NADH in the cytosol. Phenyllactate:NAD+ oxidoreductase (EC 1.1.1.110, 1.1.1.222), encoded by k141_80437_3801_4763. MetaNetX MNXR106955.
- NADP + PLCT <-> H+ + Phenylpyruvate + NADPH in the cytosol. Phenyllactate:NADP+ oxidoreductase (EC 1.1.1.110, 1.1.1.222), encoded by k141_80437_3801_4763. MetaNetX MNXR106956.
- NAD + HPL <-> H+ + NADH + p-hydroxyphenylpyruvate in the cytosol. 4-hydroxyphenyllactate:NAD+ oxidoreductase (EC 1.1.1.110, 1.1.1.222), encoded by k141_80437_3801_4763. KEGG R03336; MetaNetX MNXR94842.
- NAD + (R)-3-(4-Hydroxyphenyl)lactate <-> H+ + NADH + p-hydroxyphenylpyruvate in the cytosol. (R)-3-(4-hydroxyphenyl)lactate:NAD+ 2-oxidoreductase (EC 1.1.1.110, 1.1.1.222), encoded by k141_80437_3801_4763. KEGG R03337; MetaNetX MNXR108103.
- NADP + HPL <-> H+ + p-hydroxyphenylpyruvate + NADPH in the cytosol. 4-Hydroxyphenyllactate:NADP+ oxidoreductase (EC 1.1.1.110, 1.1.1.222), encoded by k141_80437_3801_4763. KEGG R03338; MetaNetX MNXR108104.
- NADP + (R)-3-(4-Hydroxyphenyl)lactate <-> H+ + p-hydroxyphenylpyruvate + NADPH in the cytosol. (R)-3-(4-hydroxyphenyl)lactate:NADP+ 2-oxidoreductase (EC 1.1.1.110, 1.1.1.222), encoded by k141_80437_3801_4763. KEGG R03339; MetaNetX MNXR108105.

Genes: k141_52653_1279_155, k141_80437_3801_4763